Organism: Homo sapiens
Category: Metabolic

Description:
A triglyceride (TG, triacylglycerol, TAG, or triacylglyceride) is an ester derived from glycerol and three fatty acids. Triglycerides are the main constituents of body fat in humans and other animals, as well as vegetable fat. They are also present in the blood to enable the bidirectional transference of adipose fat and blood glucose from the liver, and are a major component of human skin oils. (Wikipedia) De novo biosynthesis of triglycerides is also known as the phosphatidic acid pathway, and it is mainly associated with the liver and adipose tissue. All membrane-localized enzymes are coloured dark green in the image. First, dihydroxyacetone phosphate (or glycerone phosphate) from glycolysis is used by the cytosolic enzyme glycerol-3-phosphate dehydrogenase [NAD(+)] to synthesize sn-glycerol 3-phosphate. Second, the mitochondrial outer membrane enzyme glycerol-3-phosphate acyltransferase esterifies an acyl-group to the sn-1 position of sn-glycerol 3-phosphate to form 1-acyl-sn-glycerol 3-phosphate (lysophosphatidic acid or LPA). The next three steps are localized to the endoplasmic reticulum membrane. The enzyme 1-acyl-sn-glycerol-3-phosphate acyltransferase converts LPA into phosphatidic acid (1,2-diacyl-sn-glycerol 3-phosphate) by esterifying an acyl-group to the sn-2 position of the glycerol backbone. Next, magnesium-dependent phosphatidate phosphatase catalyzes the conversion of phosphatidic acid into diacylglycerol. Last, the enzyme diacylglycerol O-acyltransferase synthesizes triacylglycerol from diacylglycerol and a fatty acyl-CoA.

Reactions and transport:
1. NADH + Dihydroxyacetone phosphate + Hydrogen Ion => NAD + Glycerol 3-phosphate; catalysed by Glycerol-3-phosphate dehydrogenase [NAD(+)], cytoplasmic (GPD1)
2. Arachidonyl-CoA + Glycerol 3-phosphate => Coenzyme A + LPA(20:4(5Z,8Z,11Z,14Z)/0:0); catalysed by Glycerol-3-phosphate acyltransferase 1, mitochondrial (GPAM)
3. Nervonoyl-CoA + LPA(20:4(5Z,8Z,11Z,14Z)/0:0) => Coenzyme A + PA(20:4(5Z,8Z,11Z,14Z)/24:1(15Z)); catalysed by 1-acyl-sn-glycerol-3-phosphate acyltransferase alpha (AGPAT1)
4. Water + PA(20:4(5Z,8Z,11Z,14Z)/24:1(15Z)) => DG(20:4(5Z,8Z,11Z,14Z)/24:1(15Z)/0:0) + Phosphate; catalysed by Phosphatidate phosphatase LPIN1 (LPIN1)
5. alpha-Linolenoyl-CoA + DG(20:4(5Z,8Z,11Z,14Z)/24:1(15Z)/0:0) => Coenzyme A + TG(20:4(5Z,8Z,11Z,14Z)/24:1(15Z)/18:3(9Z,12Z,15Z)); catalysed by Diacylglycerol O-acyltransferase 1 (DGAT1)

Linked pathways:
Glycolysis via Dihydroxyacetone phosphate

Proteins:
Glycerol-3-phosphate acyltransferase 1, mitochondrial (GPAM, Q9HCL2); Glycerol-3-phosphate dehydrogenase [NAD(+)], cytoplasmic (GPD1, P21695); 1-acyl-sn-glycerol-3-phosphate acyltransferase alpha (AGPAT1, Q99943); Diacylglycerol O-acyltransferase 1 (DGAT1, O75907); Phosphatidate phosphatase LPIN1 (LPIN1, Q14693)

Metabolites:
Arachidonyl-CoA; Coenzyme A; DG(20:4(5Z,8Z,11Z,14Z)/24:1(15Z)/0:0); Dihydroxyacetone phosphate; Glycerol 3-phosphate; Hydrogen Ion; LPA(20:4(5Z,8Z,11Z,14Z)/0:0); NAD; NADH; Nervonoyl-CoA; PA(20:4(5Z,8Z,11Z,14Z)/24:1(15Z)); Phosphate; TG(20:4(5Z,8Z,11Z,14Z)/24:1(15Z)/18:3(9Z,12Z,15Z)); Water; alpha-Linolenoyl-CoA

References:
PMID 18238778, PMID 21873652, PMID 16214399, PMID 8944226, PMID 24549054, PMID 7772607, PMID 14702039, PMID 17974005

Pathway: De Novo Triacylglycerol Biosynthesis TG(20:4(5Z,8Z,11Z,14Z)/24:1(15Z)/18:3(9Z,12Z,15Z)) (SMP0024856, PW025731)